One subsystem of SRR9274667.asm1 (Gibbons-Lab/2021_microbiome_course_data), a genome-scale metabolic model of an organism or community that the file does not name: 6 reactions and 6 genes.
The model file names no subsystems; reactions are grouped by the subsystem or pathway that their identifiers have in BiGG, VMH, KEGG or MetaCyc, so a group may be only a fragment of its pathway.

reaction | equation | compartment | EC | gene rule | PMID
GABA transport via ABC system  periplasm | 4-Aminobutanoate [periplasm] + ATP [cytosol] + H2O [cytosol] → 4-Aminobutanoate [cytosol] + ADP [cytosol] + H+ [cytosol] + Phosphate [cytosol] | several | - | k141_401_2 | -
Carnosine transport via ABC system  periplasm | ATP [cytosol] + L-Carnosine [periplasm] + H2O [cytosol] → ADP [cytosol] + L-Carnosine [cytosol] + H+ [cytosol] + Phosphate [cytosol] | several | - | - | -
Phenylacetaldehyde transport via ABC system  periplasm | ATP [cytosol] + H2O [cytosol] + Phenylacetaldehyde [periplasm] → ADP [cytosol] + H+ [cytosol] + Phenylacetaldehyde [cytosol] + Phosphate [cytosol] | several | - | k141_288_174 | -
Phenyl ethylamine transport via ABC system  periplasm | ATP [cytosol] + H2O [cytosol] + Phenethylamine [periplasm] → ADP [cytosol] + H+ [cytosol] + Phenethylamine [cytosol] + Phosphate [cytosol] | several | - | k141_288_174 | -
Siroheme transport via ABC system  periplasm to cytosol | ATP [cytosol] + H2O [cytosol] + Siroheme [periplasm] → ADP [cytosol] + H+ [cytosol] + Phosphate [cytosol] + Siroheme [cytosol] | several | - | k141_518_2 and k141_83_11 | -
Urea transport via ABC system (periplasm) | ATP [cytosol] + H2O [cytosol] + Urea [periplasm] → ADP [cytosol] + H+ [cytosol] + Phosphate [cytosol] + Urea [cytosol] | several | - | k141_180_9 or k141_518_24 | -

Genes: k141_401_2, k141_288_174, k141_518_2, k141_83_11, k141_180_9, k141_518_24

Subsystem: Transport, ABC system